Escherichia coli str. K-12 substr. MG1655 merged with RP_model_1_1 (brsynth/rptools): seed:D-galactonate catabolism/Galactonate to Glyceraldehyde3P
Organism: Escherichia coli K-12
3 reactions and 3 genes.
The model file names no subsystems; reactions are grouped by the subsystem or pathway that their identifiers have in BiGG, VMH, KEGG or MetaCyc, so a group may be only a fragment of its pathway.

1. R683A96DC, EC 4.1.2.21, 4.1.2.55
   pyruvate + D-glyceraldehyde 3-phosphate <-> 2-dehydro-3-deoxy-6-phospho-D-galactonate  (cytoplasm)
   Genes: DGOA_ECOLI
   Rhea 24464, 24465; KEGG R01064; MetaNetX MNXR97220

2. RCBA09A9B, EC 4.2.1.140, 4.2.1.6
   D-galactonate -> 2-dehydro-3-deoxy-D-galactonate + H2O  (cytoplasm)
   Genes: DGOD_ECOLI
   Rhea 18649, 18650; KEGG R03033; MetaNetX MNXR99957

3. R939CAEEE, EC 2.7.1.178, 2.7.1.58
   2-dehydro-3-deoxy-D-galactonate + ATP -> H(+) + ADP + 2-dehydro-3-deoxy-6-phospho-D-galactonate  (cytoplasm)
   Genes: DGOK_ECOLI
   Rhea 16525, 16526; KEGG R03387; MetaNetX MNXR97213